Pathway: Valine, leucine and isoleucine biosynthesis - Escherichia coli O145:H28 RM13516 (EHEC)
KEGG pathway ecoh00290
Organism: Escherichia coli O145:H28 RM13516 (EHEC) (Prokaryotes > Bacteria > Enterobacteria > Escherichia)
Genes are placed on KEGG's reference pathway by orthology. The organism may not use every step.
Class: Metabolism > Amino acid metabolism

Valine/isoleucine biosynthesis, pyruvate => valine / 2-oxobutanoate => isoleucine (module M00019, complete in this genome):
1) Pyruvate => (S)-2-Acetolactate. (S)-2-Acetolactate + CO2 <=> 2 Pyruvate (R00226, EC 2.2.1.6). Catalysed by acetolactate synthase I/II/III large subunit: ilvB (ECRM13516_4524), ilvG (ECRM13516_4613), ilvI (ECRM13516_0083); acetolactate synthase I/III small subunit: ilvN (ECRM13516_4523), ilvH (ECRM13516_0084); acetolactate synthase II small subunit: ilvM (ECRM13516_4614).
2) (S)-2-Acetolactate <=> 3-Hydroxy-3-methyl-2-oxobutanoic acid (R05071, EC 1.1.1.86). Catalysed by ketol-acid reductoisomerase: ilvC (ECRM13516_4619).
3) 3-Hydroxy-3-methyl-2-oxobutanoic acid <=> (R)-2,3-Dihydroxy-3-methylbutanoate. (R)-2,3-Dihydroxy-3-methylbutanoate + NADP+ <=> 3-Hydroxy-3-methyl-2-oxobutanoic acid + NADPH + H+ (R04440, EC 1.1.1.86). Catalysed by ketol-acid reductoisomerase: ilvC.
- Alternative to steps 2-3: (S)-2-Acetolactate => (R)-2,3-Dihydroxy-3-methylbutanoate. (R)-2,3-Dihydroxy-3-methylbutanoate + NADP+ <=> (S)-2-Acetolactate + NADPH + H+ (R04439, EC 1.1.1.86). Catalysed by ketol-acid reductoisomerase: ilvC.
4) (R)-2,3-Dihydroxy-3-methylbutanoate => 3-Methyl-2-oxobutanoic acid. (R)-2,3-Dihydroxy-3-methylbutanoate <=> 3-Methyl-2-oxobutanoic acid + H2O (R04441, EC 4.2.1.9). Catalysed by dihydroxy-acid dehydratase: ilvD (ECRM13516_4616).
5) 3-Methyl-2-oxobutanoic acid => L-Valine. L-Valine + 2-Oxoglutarate <=> 3-Methyl-2-oxobutanoic acid + L-Glutamate (R01214, EC 2.6.1.42). Catalysed by branched-chain amino acid aminotransferase: ilvE (ECRM13516_4615).
6) New starting compound: 2-Oxobutanoate => (S)-2-Aceto-2-hydroxybutanoate. Pyruvate + 2-Oxobutanoate <=> (S)-2-Aceto-2-hydroxybutanoate + CO2 (R08648, EC 2.2.1.6). Catalysed by acetolactate synthase I/II/III large subunit: ilvB, ilvG, ilvI; acetolactate synthase I/III small subunit: ilvN, ilvH; acetolactate synthase II small subunit: ilvM.
7) (S)-2-Aceto-2-hydroxybutanoate <=> (R)-3-Hydroxy-3-methyl-2-oxopentanoate (R05069, EC 1.1.1.86). Catalysed by ketol-acid reductoisomerase: ilvC.
8) (R)-3-Hydroxy-3-methyl-2-oxopentanoate <=> (R)-2,3-Dihydroxy-3-methylpentanoate. (R)-2,3-Dihydroxy-3-methylpentanoate + NADP+ <=> (R)-3-Hydroxy-3-methyl-2-oxopentanoate + NADPH + H+ (R05068, EC 1.1.1.86). Catalysed by ketol-acid reductoisomerase: ilvC.
9) (R)-2,3-Dihydroxy-3-methylpentanoate => (S)-3-Methyl-2-oxopentanoic acid. (R)-2,3-Dihydroxy-3-methylpentanoate <=> (S)-3-Methyl-2-oxopentanoic acid + H2O (R05070, EC 4.2.1.9). Catalysed by dihydroxy-acid dehydratase: ilvD.
10) (S)-3-Methyl-2-oxopentanoic acid => L-Isoleucine. L-Isoleucine + 2-Oxoglutarate <=> (S)-3-Methyl-2-oxopentanoic acid + L-Glutamate (R02199, EC 2.6.1.42). Catalysed by branched-chain amino acid aminotransferase: ilvE.

Leucine biosynthesis, 2-oxoisovalerate => 2-oxoisocaproate (module M00432, complete in this genome):
1) 3-Methyl-2-oxobutanoic acid + Acetyl-CoA => alpha-Isopropylmalate. alpha-Isopropylmalate + CoA <=> Acetyl-CoA + 3-Methyl-2-oxobutanoic acid + H2O (R01213, EC 2.3.3.13). Catalysed by 2-isopropylmalate synthase: leuA (ECRM13516_0079).
2) alpha-Isopropylmalate <=> (2R,3S)-3-Isopropylmalate. alpha-Isopropylmalate <=> 2-Isopropylmaleate + H2O (R03968, EC 4.2.1.33). Catalysed by 3-isopropylmalate/(R)-2-methylmalate dehydratase large subunit: leuC (ECRM13516_0077); 3-isopropylmalate/(R)-2-methylmalate dehydratase small subunit: leuD (ECRM13516_0076). Then: (2R,3S)-3-Isopropylmalate <=> 2-Isopropylmaleate + H2O (R04001, EC 4.2.1.33). Catalysed by 3-isopropylmalate/(R)-2-methylmalate dehydratase large subunit: leuC; 3-isopropylmalate/(R)-2-methylmalate dehydratase small subunit: leuD.
3) (2R,3S)-3-Isopropylmalate => 4-Methyl-2-oxopentanoate. (2R,3S)-3-Isopropylmalate + NAD+ <=> (2S)-2-Isopropyl-3-oxosuccinate + NADH + H+ (R04426, EC 1.1.1.85). Catalysed by 3-isopropylmalate dehydrogenase: leuB (ECRM13516_0078). Then: 4-Methyl-2-oxopentanoate + CO2 <=> (2S)-2-Isopropyl-3-oxosuccinate (R01652). Non-enzymatic.

Isoleucine biosynthesis, pyruvate => 2-oxobutanoate (module M00535, partly present):
1) Pyruvate => (R)-2-Methylmalate. Reaction R07399. No gene is listed for this step.
2) (R)-2-Methylmalate => 2-Methylmaleate. (R)-2-Methylmalate <=> 2-Methylmaleate + H2O (R03896, EC 4.2.1.35). Catalysed by 3-isopropylmalate/(R)-2-methylmalate dehydratase large subunit: leuC; 3-isopropylmalate/(R)-2-methylmalate dehydratase small subunit: leuD.
3) 2-Methylmaleate => D-erythro-3-Methylmalate. 2-Methylmaleate + H2O <=> D-erythro-3-Methylmalate (R03898, EC 4.2.1.35). Catalysed by 3-isopropylmalate/(R)-2-methylmalate dehydratase large subunit: leuC; 3-isopropylmalate/(R)-2-methylmalate dehydratase small subunit: leuD.
4) D-erythro-3-Methylmalate => 2-Oxobutanoate. 2-Oxobutanoate + CO2 + NADH + H+ <=> D-erythro-3-Methylmalate + NAD+ (R00994, EC 1.1.1.85). Catalysed by 3-isopropylmalate dehydrogenase: leuB.

Further reactions:
- L-Threonine => 2-Oxobutanoate. L-Threonine <=> 2-Oxobutanoate + Ammonia (R00996, EC 4.3.1.19). Catalysed by threonine dehydratase: tdcB (ECRM13516_3881), ilvA (ECRM13516_4617).
- 3-Methyl-2-oxobutanoic acid <=> L-Valine. L-Valine + Pyruvate <=> 3-Methyl-2-oxobutanoic acid + L-Alanine (R01215, EC 2.6.1.66). Catalysed by valine--pyruvate aminotransferase: avtA (ECRM13516_4368); alanine-synthesizing transaminase: ECRM13516_2990.
- L-Leucine <=> 4-Methyl-2-oxopentanoate. L-Leucine + 2-Oxoglutarate <=> 4-Methyl-2-oxopentanoate + L-Glutamate (R01090, EC 2.6.1.42). Catalysed by branched-chain amino acid aminotransferase: ilvE.

Modules complete in this genome:
- Valine/isoleucine biosynthesis, pyruvate => valine / 2-oxobutanoate => isoleucine (M00019)
- Isoleucine biosynthesis, threonine => 2-oxobutanoate => isoleucine (M00570)
- Leucine biosynthesis, 2-oxoisovalerate => 2-oxoisocaproate (M00432)
